Path2Models BMID000000142518: Aminobenzoate degradation
Organism: Gordonibacter pamelaeae 7-10-1-b
1 reaction and 1 gene.
The model assigns no subsystems; reactions are grouped by the KEGG pathway of their KEGG reaction, so a group may be only a fragment of its pathway. Arrows are two-way because the pipeline did not curate directions.

1. Acylamide aminohydrolase, EC 3.5.1.13, 3.5.1.4, 3.5.5.1
   H2O + benzamide <-> NH4(+) + benzoate  (intracellular)
   Genes: GPA_11950